Arginine and proline metabolism in an organism or community that the file does not name
Subsystem of SRR9274688.asm1 (Gibbons-Lab/2021_microbiome_course_data), a genome-scale metabolic model of an organism or community that the file does not name. It holds 29 reactions and 19 genes.
The model file names no subsystems; reactions are grouped by the subsystem or pathway that their identifiers have in BiGG, VMH, KEGG or MetaCyc, so a group may be only a fragment of its pathway.

1. 4-aminobutyrate transaminase (ABTA), EC 2.6.1.19
   4-Aminobutanoate + 2-Oxoglutarate -> L-Glutamate + Succinic semialdehyde  (cytosol)
   Genes: k141_117_24 or k141_143_24

2. N-acetylglutamate synthase (ACGS), EC 2.3.1.1
   Acetyl-CoA + L-Glutamate -> N-Acetyl-L-glutamate + CoA + H+  (cytosol)
   Genes: k141_246_13

3. Acetylglutamate kinase (ACGK), EC 2.7.2.8
   N-Acetyl-L-glutamate + ATP -> N-Acetyl-L-glutamyl 5-phosphate + ADP  (cytosol)
   Genes: k141_48_16

4. N-acetyl-g-glutamyl-phosphate reductase (AGPR), EC 1.2.1.38
   N-Acetyl-L-glutamate 5-semialdehyde + NADP+ + Phosphate <-> N-Acetyl-L-glutamyl 5-phosphate + H+ + NADPH  (cytosol)
   Genes: k141_143_22

5. Acetylornithine transaminase (ACOTA), EC 2.6.1.11
   N2-Acetyl-L-ornithine + 2-Oxoglutarate <-> N-Acetyl-L-glutamate 5-semialdehyde + L-Glutamate  (cytosol)
   Genes: k141_143_24

6. Glutamate 5-kinase (GLU5K), EC 2.7.2.11
   ATP + L-Glutamate -> ADP + L-Glutamate 5-phosphate  (cytosol)
   Genes: k141_253_25 or k141_253_26

7. Glutamate-5-semialdehyde dehydrogenase (G5SD), EC 1.2.1.41
   L-Glutamate 5-phosphate + H+ + NADPH -> L-Glutamate 5-semialdehyde + NADP+ + Phosphate  (cytosol)
   Genes: k141_253_26

8. L-glutamate 5-semialdehyde dehydratase (spontaneous) (G5SADs)
   L-Glutamate 5-semialdehyde -> 1-Pyrroline-5-carboxylate + H2O + H+  (cytosol)
   Genes: none (spontaneous)

9. Pyrroline-5-carboxylate reductase (P5CR), EC 1.5.1.2
   1-Pyrroline-5-carboxylate + 2 H+ + NADPH -> NADP+ + L-Proline  (cytosol)
   Genes: k141_114_10

10. Pyrroline-5-carboxylate reductase(nadh) (P5CRx), EC 1.5.1.2, 1.5.99.8
   1-Pyrroline-5-carboxylate + 2 H+ + NADH -> NAD+ + L-Proline  (cytosol)
   Genes: k141_114_10

11. Ornithine transaminase (ORNTA), EC 2.6.1.13
   2-Oxoglutarate + Ornithine <-> L-Glutamate 5-semialdehyde + L-Glutamate  (cytosol)
   Genes: k141_143_24

12. Glutamate 5 semialdehyde dehydrogenase (G5SD2), EC 1.2.1.41
   L-Glutamate 5-phosphate + H+ + NADH -> L-Glutamate 5-semialdehyde + NAD+ + Phosphate  (cytosol)
   Genes: k141_253_26

13. Succinate-semialdehyde dehydrogenase (NAD) (SSALx), EC 1.2.1.16, 1.2.1.24
   H2O + NAD+ + Succinic semialdehyde -> 2 H+ + NADH + Succinate  (cytosol)

14. Acetylornithine deacetylase (ACODA), EC 3.5.1.14, 3.5.1.16
   N2-Acetyl-L-ornithine + H2O -> Acetate + Ornithine  (cytosol)

15. Ornithine carbamoyltransferase (OCBT), EC 2.1.3.3
   Carbamoyl phosphate + Ornithine <-> L-Citrulline + H+ + Phosphate  (cytosol)
   Genes: k141_253_27

16. Argininosuccinate synthase (ARGSS), EC 6.3.4.5
   L-Aspartate + ATP + L-Citrulline -> AMP + N(omega)-(L-Arginino)succinate + H+ + Diphosphate  (cytosol)
   Genes: k141_143_21 or k141_253_11

17. Argininosuccinate lyase (ARGSL), EC 4.3.2.1
   N(omega)-(L-Arginino)succinate <-> L-Arginine + Fumarate  (cytosol)
   Genes: k141_253_11

18. Arginine decarboxylase (ARGDC), EC 4.1.1.19
   L-Arginine + H+ -> Agmatine + CO2  (cytosol)
   Genes: k141_48_15

19. L Arginine pyruvate transaminase (ARUH), EC 2.6.1.84
   L-Arginine + Pyruvate <-> 2-Oxoarginine + L-Alanine  (cytosol)
   Genes: k141_58_25

20. Aminopeptidase (pro-gly) (AMPTASEPG)
   H2O + L-Prolinylglycine -> Glycine + L-Proline  (cytosol)
   Genes: k141_224_4 or k141_229_22

21. Arginine decarboxylase (ARGDCpp), EC 4.1.1.19
   L-Arginine + H+ -> Agmatine + CO2  (periplasm)
   Genes: k141_48_15

22. Carbamoyl-phosphate synthase (glutamine-hydrolysing) (CBPS), EC 6.3.5.5
   2 ATP + L-Glutamine + H2O + Bicarbonate -> 2 ADP + Carbamoyl phosphate + L-Glutamate + 2 H+ + Phosphate  (cytosol)
   Genes: k141_137_11 or k141_137_12 or (k141_137_11 and k141_137_12) or (k141_137_12 and k141_200_21)

23. L hydroxyproline reductase  NADP (HPROb), EC 1.5.1.12, 1.5.1.2
   L 1 Pyrroline 3 hydroxy 5 carboxylate + 2 H+ + NADPH <-> Trans 4 Hydroxy L proline + NADP+  (cytosol)

24. 5-methylthioribose kinase (MTRK), EC 2.7.1.100
   5-Methylthio-D-ribose + ATP -> 5-Methylthio-5-deoxy-D-ribose 1-phosphate + ADP + H+  (cytosol)

25. 5-methylthioribose-1-phosphate isomerase (MTRI), EC 5.3.1.23
   5-Methylthio-5-deoxy-D-ribose 1-phosphate <-> 5-Methylthio-5-deoxy-D-ribulose 1-phosphate  (cytosol)

26. 5-Methylthio-5-deoxy-D-ribulose 1-phosphate dehydratase (MDRPD), EC 4.2.1.109
   5-Methylthio-5-deoxy-D-ribulose 1-phosphate -> 2,3-diketo-5-methylthio-1-phosphopentane + H2O  (cytosol)

27. Putrescine Transaminase (PTRCTA), EC 2.6.1.29, 2.6.1.82
   2-Oxoglutarate + Putrescine -> 4-Aminobutanal + L-Glutamate  (cytosol)
   Genes: k141_143_24

28. PY5CDHE
   L 1 Pyrroline 3 hydroxy 5 carboxylate + 2 H2O + NADP+ -> L erythro 4 Hydroxyglutamate + H+ + NADPH  (cytosol)

29. L erythro 4 Hydroxyglutamate2 oxoglutarate aminotransferase (EHGLAT), EC 2.6.1.23
   2-Oxoglutarate + L erythro 4 Hydroxyglutamate -> 4 Hydroxy 2 oxoglutarate + L-Glutamate  (cytosol)
   Genes: k141_246_16 or k141_58_25